Glycine, serine and threonine metabolism in Capnocytophaga gingivalis
Subsystem of 1017.4 (emmamglass/ProbioticsAndWomensHealth), a genome-scale metabolic model of Capnocytophaga gingivalis. It holds 19 reactions and 23 genes.
The model file names no subsystems; reactions are grouped by the subsystem or pathway that their identifiers have in BiGG, VMH, KEGG or MetaCyc, so a group may be only a fragment of its pathway.
The model names genes by KEGG entries, such as djj:COP05_06865. These are probably homologs, not this organism's own genes.

1. Creatine amidinohydrolase (rxn01142_c), EC 3.5.3.3
   Creatine + H2O -> Urea + Sarcosine  (cytosol)
   Genes: djj:COP05_06865

2. L-Serine Ammonia-Lyase (rxn32961_c), EC 4.2.1.13, 4.3.1.17, 4.3.1.19
   L-Serine -> NH3 + Pyruvate  (cytosol)
   Genes: cgh:CGC50_01895 or cgh:CGC50_06515

3. Phosphoglycerate Dehydrogenase (rxn31801_c), EC 1.1.1.95
   3-Phosphoglycerate + NAD <-> 3-Phosphonooxypyruvate + NADH + H+  (cytosol)
   Genes: cgh:CGC50_07960 or cgh:CGC50_01390

4. 3Php Transaminase (rxn20630_c), EC 2.6.1.52
   phosphoserine + 2-Oxoglutarate <-> L-Glutamate + 3-Phosphonooxypyruvate  (cytosol)
   Genes: cgh:CGC50_01385

5. 5,10-Methylenetetrahydrofolate:glycine hydroxymethyltransferase (rxn38130_c), EC 2.1.2.1
   L-Serine + Tetrahydrofolate <-> 5-10-Methylenetetrahydrofolate + H2O + Glycine  (cytosol)
   Genes: cgh:CGC50_13425

6. Acetyl-Coa:Glycine C-Acetyltransferase (rxn35211_c), EC 2.3.1.29
   Acetyl-CoA + Glycine <-> L-2-Amino-acetoacetate + CoA  (cytosol)
   Genes: cgh:CGC50_11070

7. Homoserine Dehydrogenase (rxn27933_c), EC 1.1.1.3
   L-Homoserine + NAD <-> NADH + H+ + L-Aspartate4-semialdehyde  (cytosol)
   Genes: cgh:CGC50_00740 or cgh:CGC50_06470

8. Aspartate-Semialdehyde Dehydrogenase (rxn33374_c), EC 1.2.1.11
   4-Phospho-L-aspartate + NADPH + H+ <-> L-Aspartate4-semialdehyde + NADP + Phosphate  (cytosol)
   Genes: kci:CKCE_0405 or cgh:CGC50_08015

9. Homoserine Dehydrogenase (rxn27932_c), EC 1.1.1.3
   NADP + L-Homoserine <-> NADPH + H+ + L-Aspartate4-semialdehyde  (cytosol)
   Genes: cgh:CGC50_00740 or cgh:CGC50_06470

10. Aspartate Kinase (rxn27724_c), EC 2.7.2.4
   ATP + L-Aspartate <-> ADP + 4-Phospho-L-aspartate  (cytosol)
   Genes: cgh:CGC50_00740 or cgh:CGC50_01165 or cgh:CGC50_06470

11. ATP:L-homoserine O-phosphotransferase (rxn38153_c), EC 2.7.1.39
   ATP + L-Homoserine -> ADP + H+ + O-Phospho-L-homoserine  (cytosol)
   Genes: cgh:CGC50_00745 or hsw:Hsw_PA0101

12. O-Phospho-L-homoserine phospho-lyase (adding water) (rxn31088_c), EC 4.2.3.1, 4.2.99.2
   O-Phospho-L-homoserine + H2O -> L-Threonine + Phosphate  (cytosol)
   Genes: cgh:CGC50_03485

13. L-serine dehydratase (rxn30143_c), EC 4.3.1.19
   L-Threonine -> 2-Oxobutyrate + NH3  (cytosol)
   Genes: cgh:CGC50_06515

14. dihydrolipoylprotein:NAD+ oxidoreductase (rxn30386_c), EC 1.8.1.4
   Dihydrolipolprotein + NAD <-> Lipoylprotein + NADH + H+  (cytosol)
   Genes: cgh:CGC50_04720 or cgh:CGC50_01400

15. Tryptophan Synthase (rxn33994_c), EC 4.2.1.20
   L-Serine + Indoleglycerol phosphate <-> H2O + L-Tryptophan + Glyceraldehyde3-phosphate  (cytosol)
   Genes: cgh:CGC50_02715 or cgh:CGC50_02720

16. D-Glycerate Dehydrogenase (rxn27943_c), EC 1.1.1.26, 1.1.1.29, 1.1.1.81
   Glycerate + NAD <-> Hydroxypyruvate + NADH + H+  (cytosol)
   Genes: cgh:CGC50_05860

17. Cdp-Diacylglycerol:L-Serine 3-Phosphatidyltransferase (rxn06044_c), EC 2.7.8.8
   L-Serine + CDP-diacylglycerol <-> CMP + H+ + ps_BS  (cytosol)
   Genes: cgh:CGC50_05380

18. L-Serine Hydro-Lyase (Adding Hydrogen Sulfide, L-Cysteine-Forming) (rxn05909_c), EC 4.2.1.22
   L-Serine + H+ + H2S <-> H2O + L-Cysteine  (cytosol)
   Genes: cgh:CGC50_11120

19. CYSTATHIONINE-BETA-SYNTHASE-RXN (rxn30635_c), EC 4.2.1.22
   L-Serine + Homocysteine <-> H2O + (2R)-2-azaniumyl-4-{[(2R)-2-azaniumyl-2-carboxylatoethyl]sulfanyl}butanoate  (cytosol)
   Genes: cgh:CGC50_11120